One subsystem of AGORA2 Acinetobacter baumannii NIPH 1734, a genome-scale metabolic model of Acinetobacter baumannii NIPH 1734, version 2.01: 6 reactions and 2 genes.

1. Chloramphenicol Microbiota nitroreduction
   Chloramphenicol + H+ + NADPH <-> H2O + NADP+ + Nitrosochloramphenicol  (cytosol)
   Genes: 1217644.3.1344.peg or 1217644.3.829.peg

2. Cytochrome Cbb3 oxidase (Ubiquinol), periplasmatic
   4 H+ [cytosol] + 0.5 O2 [cytosol] + Ubiquinol-8 [cytosol] -> H2O [cytosol] + 4 H+ [periplasm] + Ubiquinone-8 [cytosol]

3. Clonazepam Microbiota nitroreduction
   Clonazepam + 3 H+ + 3 NADPH <-> 7-Aminoclonazepam + 2 H2O + 3 NADP+  (cytosol)
   Genes: 1217644.3.1344.peg or 1217644.3.829.peg

4. H+/K+ Gastric/Non-Gastric P-ATPase And ABC ATPase, periplasmatic, EC 3.6.3.10, 3.6.3.12
   ATP [cytosol] + H2O [cytosol] + potassium [periplasm] -> ADP [cytosol] + H+ [periplasm] + potassium [cytosol] + phosphate [cytosol]

5. Nitrazepam Microbiota nitroreduction
   3 H+ + 3 NADPH + Nitrazepam, Benzalin, Neozepam <-> 7-Amino Nitrozepam + 2 H2O + 3 NADP+  (cytosol)
   Genes: 1217644.3.1344.peg or 1217644.3.829.peg

6. NAD(P) transhydrogenase, periplasmatic, EC 1.6.1.1
   2 H+ [periplasm] + NADH [cytosol] + NADP+ [cytosol] -> 2 H+ [cytosol] + NAD+ [cytosol] + NADPH [cytosol]

Subsystem: Drug metabolism